One subsystem of AGORA2 Micrococcus luteus SK58, a genome-scale metabolic model of Micrococcus luteus SK58, version 2.01: 8 reactions and 7 genes.
Reactions are grouped by the subsystem they have in other AGORA2 strains.

reaction | equation | compartment | EC | gene rule | PMID
acetyl-CoA C-acyltransferase (butanoyl-CoA) (r) | Acetyl-CoA + Butanoyl-CoA <=> 3-Oxohexanoyl-CoA + CoA | cytoplasm | 2.3.1.16 | HMPREF0569_RS09170 or HMPREF0569_RS03280 or HMPREF0569_RS11100 or HMPREF0569_RS01535 or HMPREF0569_RS03280 or HMPREF0569_RS09170 or HMPREF0569_RS01535 or HMPREF0569_RS11100 | -
acetyl-CoA C-acyltransferase (hexanoyl-CoA) (r) | Acetyl-CoA + Hexanoyl-CoA (n-C6:0CoA) <=> 3-Oxooctanoyl-CoA + CoA | cytoplasm | 2.3.1.16 | HMPREF0569_RS03280 or HMPREF0569_RS09170 or HMPREF0569_RS01535 or HMPREF0569_RS11100 | -
acetyl-CoA C-acyltransferase (octanoyl-CoA) (r) | Acetyl-CoA + Octanoyl-CoA (n-C8:0CoA) <=> 3-Oxodecanoyl-CoA + CoA | cytoplasm | 2.3.1.16 | HMPREF0569_RS01535 or HMPREF0569_RS11100 or HMPREF0569_RS03280 or HMPREF0569_RS09170 | -
acetyl-CoA C-acyltransferase (decanoyl-CoA) (r) | Acetyl-CoA + Decanoyl-CoA (n-C10:0CoA) <=> 3-Oxododecanoyl-CoA + CoA | cytoplasm | 2.3.1.16 | HMPREF0569_RS01535 or HMPREF0569_RS11100 or HMPREF0569_RS03280 or HMPREF0569_RS09170 | -
acetyl-CoA C-acyltransferase (dodecanoyl-CoA) (r) | Acetyl-CoA + Dodecanoyl-CoA (n-C12:0CoA) <=> 3-Oxotetradecanoyl-CoA + CoA | cytoplasm | 2.3.1.16 | HMPREF0569_RS03280 or HMPREF0569_RS09170 or HMPREF0569_RS01535 or HMPREF0569_RS11100 | -
acetyl-CoA C-acyltransferase (tetradecanoyl-CoA) (r) | Acetyl-CoA + Tetradecanoyl-CoA (n-C14:0CoA) <=> 3-oxopalmitoyl-CoA(4-) + CoA | cytoplasm | 2.3.1.16 | HMPREF0569_RS03280 or HMPREF0569_RS09170 or HMPREF0569_RS01535 or HMPREF0569_RS11100 | -
Acetyl Coenzyme A Acp Transacylase | acyl carrier protein + Acetyl-CoA <=> Acetyl-ACP + CoA | cytoplasm | 2.3.1.38 | HMPREF0569_RS11175 and HMPREF0569_RS12215 | -
Malonyl Coenzyme A-Acp Transacylase | acyl carrier protein + Malonyl-CoA <=> CoA + Malonyl-[acyl-carrier protein] | cytoplasm | 2.3.1.85 | HMPREF0569_RS11180 | -

Genes: HMPREF0569_RS09170, HMPREF0569_RS03280, HMPREF0569_RS11100, HMPREF0569_RS01535, HMPREF0569_RS11175, HMPREF0569_RS12215, HMPREF0569_RS11180

Subsystem: Fatty acid oxidation